Glutamate metabolism in Slackia piriformis YIT 12062
Subsystem of EMBL GEMs Slackia piriformis YIT 12062, a genome-scale metabolic model of Slackia piriformis YIT 12062. It holds 4 reactions and 4 genes.
The model file names no subsystems; reactions are grouped by the subsystem or pathway that their identifiers have in BiGG, VMH, KEGG or MetaCyc, so a group may be only a fragment of its pathway.

1. Glutamine synthetase, EC 6.3.1.2
   ATP + L-Glutamate + Ammonium => ADP + L-Glutamine + H+ + Phosphate  (cytosol)
   Genes: HMPREF9451_RS02105

2. Glutamate synthase (NADPH), EC 1.4.1.13
   2-Oxoglutarate + L-Glutamine + H+ + NADPH => 2 L-Glutamate + NADP+  (cytosol)
   Genes: HMPREF9451_RS02115 and WP_009139752.1

3. Glutamate dehydrogenase  NAD, EC 1.4.1.4
   L-Glutamate + H2O + NAD+ => 2-Oxoglutarate + H+ + NADH + Ammonium  (cytosol)
   Genes: gdhA

4. Glutamate dehydrogenase (NADP), EC 1.4.1.4
   L-Glutamate + H2O + NADP+ <=> 2-Oxoglutarate + H+ + NADPH + Ammonium  (cytosol)
   Genes: gdhA

Genes: HMPREF9451_RS02105, gdhA, HMPREF9451_RS02115, WP_009139752.1